Organism: Escherichia coli UMN026
Category: Metabolite Pathway / Metabolic

## Description
The fatty acid elongation pathway shows an elongation cycle of an acyl-ACP chain by adding two carbons. Acetoacetyl-acp is produced from interaction of 3-oxoacyl-acp synthase 3 with malonyl-acp and Acetyl-CoA, and then Acetoacetyl-acp produce a 3-oxoacyl acp spontaneously. 3-oxoacyl acp will undergo the cycles of the elongation. The first step is converting the oxoacyl acp into a (3R) 3-hydroxyacyl(acp) through a 3-oxoacyl[acp] reductase.This second step converts the hydroxyacyl into a trans 2 enoyl acp through a protein complex conformed of a hydroxomyristoyl dehydratase and a hydroxydecanoyl dehydratase. The third step can be reached through two different reactions with a enoyl-acp reductase, involving NADPH or NADH. This leads to the production of a 2,3,4-saturated fatty acyl acp. For the final step the 2,3,4 fatty acyl acp is turned into a oxoacyl acp through a 3-oxoacyl acp synthase protein complex. The products of multiple of the elongation cycle are phospholipids, lipoproteins (saturated fatty acids), lauric and other fatty acid-containing compounds.

## References
PMID 1355089, PMID 9339543, PMID 9278503, PMID 3040739, PMID 3040734, PMID 9205837, PMID 1682920, PMID 1370469, PMID 2660106, PMID 2575489, PMID 1339356, PMID 1314802, PMID 7700236, PMID 1551888, PMID 16738553, PMID 14996818, PMID 1556094, PMID 8905232, PMID 2832401, PMID 1505031, PMID 3277952

Pathway: Fatty Acid Elongation (Saturated) (SMP0394011)